GCA_010669225.1 (dienerlab/2026_strain_course): ATP biosynthesis
Organism: an organism or community that the file does not name
3 reactions and 1 gene.

- H2O + ATP -> Phosphate + H+ + ADP in the cytosol. ATP phosphohydrolase (protein-secreting) (EC 7.1.2.2), encoded by CP048627_1_172.
- Phosphate [cytosol] + ADP [cytosol] + 4 H+ [extracellular space] -> H2O [cytosol] + 3 H+ [cytosol] + ATP [cytosol]. F(1)-ATPase (EC 7.1.2.2), encoded by CP048627_1_172.
- H2O [cytosol] + 2 H+ [cytosol] + ATP [cytosol] -> Phosphate [cytosol] + ADP [cytosol] + 3 H+ [extracellular space]. ATP synthase (three protons for one ATP) (EC 7.1.2.2), encoded by CP048627_1_172.